AGORA2 Helicobacter pylori Hp H 28: Folate metabolism
Organism: Helicobacter pylori Hp H 28
25 reactions and 21 genes.
Reactions are grouped by the subsystem they have in other AGORA2 strains.

1. 4-amino-4-deoxychorismate synthase, EC 2.6.1.85
   chorismate + L-glutamine → 4-amino-4-deoxychorismate + L-glutamate  (cytoplasm)
   Genes: 992041.3.1414_21.peg or 992041.3.541_22.peg

2. 4-aminobenzoate synthase, EC 4.1.3.38
   4-amino-4-deoxychorismate → 4-Aminobenzoate + H+ + Pyruvate  (cytoplasm)
   Genes: 992041.3.541_22.peg

3. dihydropteroate synthase, EC 2.5.1.15
   2-Amino-4-hydroxy-6-hydroxymethyl-7,8-dihydropteridine + 4-Aminobenzoate → Dihydropteroate + H2O  (cytoplasm)
   Genes: AYS28_RS01325 or WP_000636037.1 or WP_000570955.1

4. dihydrofolate synthase, EC 6.3.2.12
   ATP + Dihydropteroate + L-glutamate → ADP + 7,8-Dihydrofolate + H+ + phosphate  (cytoplasm)
   Genes: 992041.3.34_11_19.peg

5. dihydrofolate reductase, EC 1.5.1.3
   7,8-Dihydrofolate + NADP+ ⇌ Folate + NADPH  (cytoplasm)
   Genes: AYS28_RS01325

6. Dihydrofolate Reductase, EC 1.5.1.3
   7,8-Dihydrofolate + H+ + NADPH ⇌ NADP+ + 5,6,7,8-Tetrahydrofolate  (cytoplasm)
   Genes: 992041.3.258_13.peg

7. 5-Formyltetrahydrofolate:L-glutamate N-formiminotransferase
   5-formyltetrahydrofolate(2-) + L-glutamate ⇌ H+ + N-Formyl-L-glutamate + 5,6,7,8-Tetrahydrofolate  (cytoplasm)
   Genes: AYS28_RS06665 or WP_001223426.1

8. TetrahydrofolateL-glutamate gamma-ligase (ADP-forming), EC 6.3.2.17
   ATP + L-glutamate + 5,6,7,8-Tetrahydrofolate → ADP + H+ + phosphate + Tetrahydrofolyl-[Glu](2)  (cytoplasm)
   Genes: 992041.3.34_11_19.peg

9. Glutamate formiminotransferase (EC 2.1.2.5) @ Glutamate formyltransferase
   5-Formiminotetrahydrofolate + L-glutamate ⇌ N-Formimidoyl-L-glutamate + H+ + 5,6,7,8-Tetrahydrofolate  (cytoplasm)
   Genes: AYS28_RS06665 or WP_001223426.1

10. dihydropteroate synthase, EC 2.5.1.15
   2-Amino-4-hydroxy-6-hydroxymethyl-7,8-dihydropteridine diphosphate + 4-Aminobenzoate → Dihydropteroate + Diphosphate  (cytoplasm)
   Genes: 992041.3.258_13.peg

11. Folylpolyglutamate Synthetase (10Fthf), EC 6.3.2.17
   10-Formyltetrahydrofolate + ATP + 4 L-glutamate → 10-formyltetrahydrofolate-[Glu](5) + ADP + 3 H2O + H+ + phosphate  (cytoplasm)
   Genes: AYS28_RS00165 and (WP_000798463.1 or AYS28_RS00165)

12. Meso-diaminopimelate D-dehydrogenase, EC 1.4.1.16
   meso-2,6-Diaminoheptanedioate + H2O + NADP+ ⇌ H+ + L-2-Amino-6-oxopimelate + NADPH + Ammonium  (cytoplasm)
   Genes: 992041.3.538.peg

13. Dihydroneopterin triphosphate pyrophosphatase, EC 3.6.1.-
   7,8-dihydroneopterin 3-triphosphate(4-) + H2O → Dihydroneopterin monophosphate + H+ + Diphosphate  (cytoplasm)

14. Dihydroneopterin monophosphate dephosphorylase, EC 3.6.1.-
   Dihydroneopterin monophosphate + H2O → Dihydroneopterin + phosphate  (cytoplasm)

15. dihydroneopterin aldolase, EC 4.1.2.25
   Dihydroneopterin → 2-Amino-4-hydroxy-6-hydroxymethyl-7,8-dihydropteridine + glycolaldehyde  (cytoplasm)
   Genes: 992041.3.1587_7.peg or 992041.3.910_7.peg

16. 2-amino-4-hydroxy-6-hydroxymethyldihydropteridine diphosphokinase, EC 2.7.6.3
   2-Amino-4-hydroxy-6-hydroxymethyl-7,8-dihydropteridine + ATP → 2-Amino-4-hydroxy-6-hydroxymethyl-7,8-dihydropteridine diphosphate + AMP + H+  (cytoplasm)
   Genes: 992041.3.1042.peg

17. 5-Formethyltetrahydrofolate Cyclo-Ligase, EC 6.3.3.2
   5-formyltetrahydrofolate(2-) + ATP → ADP + 5,10-Methenyltetrahydrofolate + phosphate  (cytoplasm)
   Genes: AYS28_RS04225 or WP_000816636.1

18. Methenyltetrahydrofolate Cyclohydrolase, EC 3.5.4.9
   H2O + 5,10-Methenyltetrahydrofolate ⇌ 10-Formyltetrahydrofolate + H+  (cytoplasm)
   Genes: AYS28_RS03340 and AYS28_RS03340

19. formyltetrahydrofolate deformylase, EC 3.5.1.10
   10-Formyltetrahydrofolate + H2O → Formate + H+ + 5,6,7,8-Tetrahydrofolate  (cytoplasm)
   Genes: WP_000889143.1 or AYS28_RS07310

20. Methylenetetrahydrofolate Dehydrogenase (NADP), EC 1.5.1.5
   5,10-Methylenetetrahydrofolate + NADP+ ⇌ 5,10-Methenyltetrahydrofolate + NADPH  (cytoplasm)
   Genes: AYS28_RS03340 and AYS28_RS03340

21. GTP 7, 8-8, 9-Dihydrolase, EC 3.5.4.16
   GTP + H2O → Formamidopyrimidine nucleoside triphosphate  (cytoplasm)
   Genes: AYS28_RS06005

22. Formamidopyrimidine Nucleoside Triphosphate 7, 8-8, 9-Dihydrolase, EC 3.5.4.16
   Formamidopyrimidine nucleoside triphosphate + H2O → 2,5-Diaminopyrimidine nucleoside triphosphate + Formate + H+  (cytoplasm)
   Genes: AYS28_RS06005

23. GTP 7, 8-8, 9-Dihydrolase, EC 3.5.4.16
   2,5-Diaminopyrimidine nucleoside triphosphate → 2,5-Diamino-6-(5-triphosphoryl-3,4-trihydroxy-2-oxopentyl)- amino-4-oxopyrimidine  (cytoplasm)
   Genes: AYS28_RS06005

24. 2-Amino-4-Hydroxy-6- (Erythro-1, 2, 3-Trihydroxypropyl) Dihydropteridine Triphosphate 7, 8-8, 9-Dihydrolase, EC 3.5.4.16
   7,8-dihydroneopterin 3-triphosphate(4-) + H2O → 2,5-Diamino-6-(5-triphosphoryl-3,4-trihydroxy-2-oxopentyl)- amino-4-oxopyrimidine  (cytoplasm)
   Genes: AYS28_RS06005

25. 5-Methyltetrahydrofolate:NAD+ Oxidoreductase / Ec:1.5.1.20
   5-Methyltetrahydrofolate + NAD+ ⇌ 2 H+ + 5,10-Methylenetetrahydrofolate + NADH  (cytoplasm)

Genes: AYS28_RS06665, WP_001223426.1, 992041.3.541_22.peg, 992041.3.1414_21.peg, 992041.3.538.peg, AYS28_RS01325, 992041.3.258_13.peg, 992041.3.34_11_19.peg, 992041.3.1587_7.peg, 992041.3.910_7.peg, WP_000636037.1, WP_000570955.1, AYS28_RS00165, WP_000798463.1, AYS28_RS04225, WP_000816636.1, WP_000889143.1, AYS28_RS07310, 992041.3.1042.peg, AYS28_RS03340, AYS28_RS06005